iTgon (maureencarey/paradigm): Transport, Mitochondrial
Organism: an organism or community that the file does not name
25 reactions.
The model file names no subsystems; reactions are grouped by the subsystem or pathway that their identifiers have in BiGG, VMH, KEGG or MetaCyc, so a group may be only a fragment of its pathway.

- L_Glutamine [cytoplasm] => L-Glutamine [mitochondrion]. L-glutamine transport via electroneutral transporter, no gene assigned. MetaNetX MNXR100259.
- O2 [cytoplasm] => O2 [mitochondrion]. O2 transport  diffusion, no gene assigned. MetaNetX MNXR102090.
- H+ [cytoplasm] + Ornithine [mitochondrion] => H+ [mitochondrion] + Ornithine [cytoplasm]. Ornithine mitochondrial transport via proton antiport, no gene assigned. MetaNetX MNXR102225.
- 2 Oxoadipate [mitochondrion] => 2 Oxoadipate [cytoplasm]. 2 oxoadipate transport out of mitochondria via diffusion, no gene assigned. MetaNetX MNXR94820.
- L_Proline [cytoplasm] => L-Proline [mitochondrion]. L proline transport  mitochondrial, no gene assigned. MetaNetX MNXR103213.
- Octanoyl-CoA (n-C8:0CoA) [cytoplasm] => Octanoyl-CoA (n-C8:0CoA) [mitochondrion]. Octanoyl-CoA transport, diffusion, no gene assigned. MetaNetX MNXR102138.
- Octadecenoyl-CoA (n-C18:1CoA) [cytoplasm] => Octadecenoyl-CoA (n-C18:1CoA) [mitochondrion]. Postulated transport reaction, no gene assigned. MetaNetX MNXR102156.
- H+ [cytoplasm] + Oxaloacetate [cytoplasm] => H+ [mitochondrion] + Oxaloacetate [mitochondrion]. Oxaloacetate transport  mitochondrial, no gene assigned. MetaNetX MNXR102102.
- Decanoyl-CoA (n-C10:0CoA) [cytoplasm] => Decanoyl-CoA (n-C10:0CoA) [mitochondrion]. HMR 0182, no gene assigned.
- L-Carnitine [mitochondrion] + Hexadecenoate (n-C16:1) [cytoplasm] => L-Carnitine [cytoplasm] + Hexadecenoate (n-C16:1) [mitochondrion]. Transport of Hexadecenoate (N-C16:1) via Carnitine Antiport, Mitochondrial, no gene assigned.
- L-Carnitine [mitochondrion] + L-Palmitoylcarnitine [cytoplasm] => L-Carnitine [cytoplasm] + L-Palmitoylcarnitine [mitochondrion]. Hexadecanoyl-l-carnitine:carnitine antiport (Cytosol to mitochondira), no gene assigned.
- Diphosphate [cytoplasm] => Diphosphate [mitochondrion]. Diphopshate transporter, mitochondrial, no gene assigned. MetaNetX MNXR103112.
- L-Malate [cytoplasm] + Phosphate [mitochondrion] => L-Malate [mitochondrion] + Phosphate [cytoplasm]. Malate transport  mitochondrial, no gene assigned. MetaNetX MNXR101374.
- Acetyl-CoA [cytoplasm] <=> Acetyl-CoA [mitochondrion]. ACCOAtm, no gene assigned. MetaNetX MNXR95223.
- Glyoxylate [cytoplasm] => Glyoxylate [mitochondrion]. Glyoxylate transport, mitochondrial, no gene assigned. Rhea 29724, 29725; MetaNetX MNXR100306.
- L-Carnitine [mitochondrion] => L-Carnitine [cytoplasm]. L carnitine transport out of mitochondria via diffusion, no gene assigned. Rhea 34960, 34959; MetaNetX MNXR96906.
- Superoxide anion [cytoplasm] => Superoxide anion [mitochondrion]. Superoxide anion transport via diffusion (mitochondria), no gene assigned. MetaNetX MNXR102089.
- ADP [cytoplasm] + ATP [mitochondrion] => ADP [mitochondrion] + ATP [cytoplasm]. ADP/ATP transporter, mitochondrial (EC 2.7.4.6), no gene assigned. Rhea 35001, 35002; KEGG R00124; MetaNetX MNXR96123.
- CO2 [cytoplasm] => CO2 [mitochondrion]. CO2 transport  diffusion   mitochondrial, no gene assigned. MetaNetX MNXR96810.
- L_Glutamate [cytoplasm] + Hydroxide ion [mitochondrion] => L-Glutamate [mitochondrion] + Hydroxide ion [cytoplasm]. L glutamate transport into mitochondria via hydroxide ion antiport, no gene assigned. MetaNetX MNXR100301.
- Hydroxide ion [mitochondrion] + Phosphate [cytoplasm] => Hydroxide ion [cytoplasm] + Phosphate [mitochondrion]. Phosphate transport via hydroxide ion symport  mitochondrial, no gene assigned. Rhea 32824, 32825; MetaNetX MNXR102871.
- L-Malate [cytoplasm] + Succinate [mitochondrion] => L-Malate [mitochondrion] + Succinate [cytoplasm]. Dicarboxylate transport, mitochondrial, no gene assigned. Rhea 29329, 29328; MetaNetX MNXR97456.
- Fumarate [mitochondrion] + Succinate [cytoplasm] => Fumarate [cytoplasm] + Succinate [mitochondrion]. Succinate fumarate transport  mitochondrial, no gene assigned. Rhea 29325, 29326; MetaNetX MNXR104633.
- H+ [cytoplasm] + Isocitrate [cytoplasm] + Succinate [mitochondrion] => H+ [mitochondrion] + Isocitrate [mitochondrion] + Succinate [cytoplasm]. Mitochondrial Carrier (MC) TCDB:2.A.29.7.2, no gene assigned. MetaNetX MNXR106266.
- 2-Oxoglutarate [cytoplasm] + Succinate [mitochondrion] => 2-Oxoglutarate [mitochondrion] + Succinate [cytoplasm]. Mitochondrial Carrier (MC) TCDB:2.A.29.2.2, no gene assigned. MetaNetX MNXR105393.